Tryptophan metabolism in Staphylococcus aureus 08BA02176
Subsystem of 1229492.3 (emmamglass/PATHGENN), a genome-scale metabolic model of Staphylococcus aureus 08BA02176. It holds 12 reactions and 16 genes.
The model file names no subsystems; reactions are grouped by the subsystem or pathway that their identifiers have in BiGG, VMH, KEGG or MetaCyc, so a group may be only a fragment of its pathway.
The model names genes by KEGG entries, such as dto:TOL2_C19160. These are probably homologs, not this organism's own genes.

- Serotonin + Acetyl-CoA => N-Acetylserotonin + CoA + H+ in the cytosol. Acetyl-CoA:aralkylamine N-acetyltransferase (EC 2.3.1.87), encoded by dto:TOL2_C19160.
- Indole-3-acetamide + H2O => Indoleacetate + NH3 in the cytosol. Indole Acetamide Hydrolase (EC 3.5.1.4), encoded by sug:SAPIG2719 or lagg:B0E33_10030 or vei:Veis_0353.
- Indoleacetaldehyde + H2O + NAD <=> NADH + 2 H+ + Indoleacetate in the cytosol. Indole-3-acetaldehyde:NAD+ oxidoreductase (EC 1.2.1.3), encoded by sar:SAR2013 or sud:ST398NM01_2164 or sud:ST398NM01_0181.
- 2-Amino-3-carboxymuconate semialdehyde + H+ => 2-Aminomuconate semialdehyde + CO2 in the cytosol. 2-Amino-3-carboxymuconate semialdehyde carboxy-lyase (EC 4.1.1.45), encoded by stb:SGPB_0737 or rhz:RHPLAN_49880.
- 2 3-Hydroxyanthranilate + 4 O2 => 2 O2- + Cinnavalininate + 2 H2O2 + 2 H+ in the cytosol. Hydorogen-peroxide:hydrogen-peroxide oxidoreductase (EC 1.11.1.21, 1.11.1.6), encoded by sud:ST398NM01_1336 or rsa:RSal33209_0845.
- 5-Hydroxyindoleacetaldehyde + H2O + NAD <=> 5-Hydroxyindoleacetate + NADH + 2 H+ in the cytosol. 5-Hydroxyindoleacetaldehyde:NAD+ oxidoreductase (EC 1.2.1.3), encoded by sar:SAR2013 or sud:ST398NM01_2164 or sud:ST398NM01_0181.
- N-Formylkynurenine + H2O <=> L-Kynurenine + Formate + H+ in the cytosol. Arylformamidase (EC 3.5.1.9), encoded by smu:SMU_1172c or sply:Q5A_016075.
- 5-Hydroxy-N-formylkynurenine + H2O <=> 5-Hydroxykynurenine + Formate + H+ in the cytosol. Aryl-formylamine amidohydrolase (EC 3.5.1.9), encoded by smu:SMU_1172c or sply:Q5A_016075.
- Formylanthranilate + H2O <=> Formate + H+ + Anthranilate in the cytosol. N-Formylanthranilate amidohydrolase (EC 3.5.1.9), encoded by smu:SMU_1172c or sply:Q5A_016075.
- NAD + CoA + 2-Oxoadipate <=> NADH + CO2 + Glutaryl-CoA in the cytosol. 2-Oxoadipate Dehydrogenase Complex (EC 1.2.4.2, 1.8.1.4, 2.3.1.61), encoded by sas:SAS1356.
- Indolepyruvate + H+ <=> CO2 + Indoleacetaldehyde in the cytosol. Indolepyruvate Decarboxylase (EC 4.1.1.43, 4.1.1.74), encoded by schr:DWB92_02035.
- o-Aminomuconate + H2O => NH3 + 4-Oxalocrotonate in the cytosol. 2-Aminomuconate Aminohydrolase (EC 3.5.99.5), encoded by mmai:sS8_3505.